iJO1366_heterologous (escher/escher.github.io): Transport, Outer Membrane Porin (part 2 of 2)
Organism: an organism or community that the file does not name
268 reactions.
The model file names no subsystems; reactions are grouped by the subsystem or pathway that their identifiers have in BiGG, VMH, KEGG or MetaCyc, so a group may be only a fragment of its pathway.

- Glycerol 2-phosphate [extracellular space] <-> Glycerol 2-phosphate [periplasm]. Glycerol-2-phosphate transport via diffusion (extracellular to periplasm), no gene assigned.
- Glycerol 3-phosphate [extracellular space] <-> Glycerol 3-phosphate [periplasm]. Glycerol-3-phosphate transport via diffusion (extracellular to periplasm), no gene assigned.
- (R)-Glycerate [extracellular space] <-> (R)-Glycerate [periplasm]. D-glycerate transport via diffusion (extracellular to periplasm), no gene assigned.
- Glycolate [extracellular space] <-> Glycolate [periplasm]. Glycolate transport via diffusion (extracellular to periplasm), no gene assigned.
- Glycerol [extracellular space] <-> Glycerol [periplasm]. Glycerol transport via diffusion (extracellular to periplasm), no gene assigned.
- Glycine [extracellular space] <-> Glycine [periplasm]. Glycine transport via diffusion (extracellular to periplasm), no gene assigned.
- GMP [extracellular space] <-> GMP [periplasm]. GMP transport via diffusion (extracellular to periplasm), no gene assigned.
- Guanosine [extracellular space] <-> Guanosine [periplasm]. Guanosine transport via diffusion (extracellular to periplasm), no gene assigned.
- Oxidized glutathione [extracellular space] <-> Oxidized glutathione [periplasm]. Glutathione (ox) transport via diffusion (extracellular to periplasm), no gene assigned.
- Reduced glutathione [extracellular space] <-> Reduced glutathione [periplasm]. Glutathione transport via diffusion (extracellular to periplasm), no gene assigned.
- GTP [extracellular space] <-> GTP [periplasm]. GTP transport via diffusion (extracellular to periplasm), no gene assigned.
- Hydrogen peroxide [extracellular space] <-> Hydrogen peroxide [periplasm]. Hydrogen peroxide transport via diffusion (external), no gene assigned.
- H2O [extracellular space] <-> H2O [periplasm]. H2O transport via diffusion (extracellular to periplasm), no gene assigned.
- Hydrogen sulfide [extracellular space] <-> Hydrogen sulfide [periplasm]. H2s transport via diffusion (extracellular to periplasm), no gene assigned.
- Hydrogen [extracellular space] <-> Hydrogen [periplasm]. Hydrogen transport via diffusion (extracellular to periplasm), no gene assigned.
- 3-hydroxycinnamic acid [extracellular space] <-> 3-hydroxycinnamic acid [periplasm]. 3-hydroxycinnamic acid transport via diffusion (extracellular to periplasm), no gene assigned.
- Mercury charged 2 [extracellular space] <-> Mercury charged 2 [periplasm]. Mercury (Hg+2) transport via diffusion (extracellular to periplasm), no gene assigned.
- L-Histidine [extracellular space] <-> L-Histidine [periplasm]. L-histidine transport via diffusion (extracellular to periplasm), no gene assigned.
- L-Homoserine [extracellular space] <-> L-Homoserine [periplasm]. L-homoserine transport via diffusion (extracellular to periplasm), no gene assigned.
- 3-(3-hydroxy-phenyl)propionate [extracellular space] <-> 3-(3-hydroxy-phenyl)propionate [periplasm]. 3-(3-hydroxyphenyl)propionate transport via diffusion (extracellular to periplasm), no gene assigned.
- Hexanoate (n-C6:0) [extracellular space] <-> Hexanoate (n-C6:0) [periplasm]. Hexanoate transport via diffusion (extracellular to periplasm), no gene assigned.
- Hypoxanthine [extracellular space] <-> Hypoxanthine [periplasm]. Hypoxanthine transport via diffusion (extracellular to periplasm), no gene assigned.
- H+ [extracellular space] <-> H+ [periplasm]. Proton transport via diffusion (extracellular to periplasm), no gene assigned.
- L-Idonate [extracellular space] <-> L-Idonate [periplasm]. L-idonate transport via diffusion (extracellular to periplasm), no gene assigned.
- L-Isoleucine [extracellular space] <-> L-Isoleucine [periplasm]. L-isoleucine transport via diffusion (extracellular to periplasm), no gene assigned.
- IMP [extracellular space] <-> IMP [periplasm]. IMP transport via diffusion (extracellular to periplasm), no gene assigned.
- Indole [extracellular space] <-> Indole [periplasm]. Indole transport via diffusion (extracellular to periplasm), no gene assigned.
- Myo-Inositol [extracellular space] <-> Myo-Inositol [periplasm]. Inositol transport via diffusion (extracellular to periplasm), no gene assigned.
- Isethionic acid [extracellular space] <-> Isethionic acid [periplasm]. Isethionate transport via diffusion (extracellular to periplasm), no gene assigned.
- Potassium [extracellular space] <-> Potassium [periplasm]. Potassium transport via diffusion (extracellular to periplasm), no gene assigned.
- L-alanine-D-glutamate [extracellular space] <-> L-alanine-D-glutamate [periplasm]. L-alanyl-D-glutamate transport via diffusion (extracellular to periplasm), no gene assigned.
- L-alanine-L-glutamate [extracellular space] <-> L-alanine-L-glutamate [periplasm]. L-alanyl-L-glutamate transport via diffusion (extracellular to periplasm), no gene assigned.
- Lactose [extracellular space] <-> Lactose [periplasm]. Lactose transport via diffusion (extracellular to periplasm), no gene assigned.
- L-Leucine [extracellular space] <-> L-Leucine [periplasm]. L-leucine transport via diffusion (extracellular to periplasm), no gene assigned.
- Lipoate [extracellular space] <-> Lipoate [periplasm]. Lipoate transport via diffusion (extracellular to periplasm), no gene assigned.
- L-Lysine [extracellular space] <-> L-Lysine [periplasm]. L-lysine transport via diffusion (extracellular to periplasm), no gene assigned.
- L-Lyxose [extracellular space] <-> L-Lyxose [periplasm]. L-Lyxose transport via diffusion (extracellular to periplasm), no gene assigned.
- D-Malate [extracellular space] <-> D-Malate [periplasm]. D-Malate transport via diffusion (extracellular to periplasm), no gene assigned.
- L-Malate [extracellular space] <-> L-Malate [periplasm]. Malate transport via diffusion (extracellular to periplasm), no gene assigned.
- D-Mannose 6-phosphate [extracellular space] <-> D-Mannose 6-phosphate [periplasm]. Mannose 6-phosphate transport via diffusion (extracellular to periplasm), no gene assigned.
- 2(alpha-D-Mannosyl)-D-glycerate [extracellular space] <-> 2(alpha-D-Mannosyl)-D-glycerate [periplasm]. 2-O-alpha-mannosyl-D-glycerate transport via diffusion (extracellular to periplasm), no gene assigned.
- D-Mannose [extracellular space] <-> D-Mannose [periplasm]. D-mannose transport via diffusion (extracellular to periplasm), no gene assigned.
- Melibiose [extracellular space] <-> Melibiose [periplasm]. Melibiose transport via diffusion (extracellular to periplasm), no gene assigned.
- Methanol [extracellular space] <-> Methanol [periplasm]. Methanol transport via diffusion (extracellular to periplasm), no gene assigned.
- D-Methionine [extracellular space] <-> D-Methionine [periplasm]. D-methionine transport via diffusion (extracellular to periplasm), no gene assigned.
- metsox__S__L [extracellular space] <-> metsox__S__L [periplasm]. L-methionine S-oxide diffusion (extracellular), no gene assigned.
- metsox__R__L [extracellular space] <-> metsox__R__L [periplasm]. L-methionine R-oxide diffusion (extracellular), no gene assigned.
- L-Methionine [extracellular space] <-> L-Methionine [periplasm]. L-methionine transport via diffusion (extracellular to periplasm), no gene assigned.
- Magnesium [extracellular space] <-> Magnesium [periplasm]. Magnesium (Mg+2) transport via diffusion (extracellular to periplasm), no gene assigned.
- Minocycline [extracellular space] <-> Minocycline [periplasm]. Minocycline transport via diffusion (extracellular to periplasm), no gene assigned.
- S-Methyl-L-methionine [extracellular space] <-> S-Methyl-L-methionine [periplasm]. S-methyl-L-methionine transport via diffusion (extracellular to periplasm), no gene assigned.
- D-Mannitol [extracellular space] <-> D-Mannitol [periplasm]. Mannitol transport via diffusion (extracellular to periplasm), no gene assigned.
- Manganese [extracellular space] <-> Manganese [periplasm]. Manganese (Mn+2) transport via diffusion (extracellular to periplasm), no gene assigned.
- Molybdate [extracellular space] <-> Molybdate [periplasm]. Molybdate transport via diffusion (extracellular to periplasm), no gene assigned.
- Methanesulfonate [extracellular space] <-> Methanesulfonate [periplasm]. Methanesulfonate transport via diffusion (extracellular to periplasm), no gene assigned.
- Nitrous oxide [extracellular space] <-> Nitrous oxide [periplasm]. Nitrious oxide transport via diffusion (extracellular to periplasm), no gene assigned.
- Nicotinate [extracellular space] <-> Nicotinate [periplasm]. Nicotinic acid transport via diffusion (extracellular to periplasm), no gene assigned.
- Sodium [extracellular space] <-> Sodium [periplasm]. Sodium transport via diffusion (extracellular to periplasm), no gene assigned.
- Ammonium [extracellular space] <-> Ammonium [periplasm]. Ammonia transport via diffusion (extracellular to periplasm), no gene assigned.
- Nickel [extracellular space] <-> Nickel [periplasm]. Nickel transport via diffusion (extracellular to periplasm), no gene assigned.
- NMN [extracellular space] <-> NMN [periplasm]. NMN transport via diffusion (extracellular to periplasm), no gene assigned.
- Nitrite [extracellular space] <-> Nitrite [periplasm]. Nitrite transport via diffusion (extracellular to periplasm), no gene assigned.
- Nitrate [extracellular space] <-> Nitrate [periplasm]. Nitrate transport via diffusion (extracellular to periplasm), no gene assigned.
- Nitric oxide [extracellular space] <-> Nitric oxide [periplasm]. Nitric oxide transport via diffusion (extracellular to periplasm), no gene assigned.
- Superoxide anion [extracellular space] <-> Superoxide anion [periplasm]. Superoxide anion transport via diffusion (extracellular to periplasm), no gene assigned.
- O2 [extracellular space] <-> O2 [periplasm]. Oxygen transport via diffusion (extracellular to periplasm), no gene assigned.
- Octanoate (n-C8:0) [extracellular space] <-> Octanoate (n-C8:0) [periplasm]. Octanoate transport via diffusion (extracellular to periplasm), no gene assigned.
- Ornithine [extracellular space] <-> Ornithine [periplasm]. Ornithine transport via diffusion (extracellular to periplasm), no gene assigned.
- Orotate [extracellular space] <-> Orotate [periplasm]. Orotate transport via diffusion (extracellular to periplasm), no gene assigned.
- Phenylacetaldehyde [extracellular space] <-> Phenylacetaldehyde [periplasm]. Phenethylacetaldehyde transport via diffusion (extracellular to periplasm), no gene assigned.
- Phenethylamine [extracellular space] <-> Phenethylamine [periplasm]. Phenethylamine transport via diffusion (extracellular to periplasm), no gene assigned.
- L-Phenylalanine [extracellular space] <-> L-Phenylalanine [periplasm]. L-phenylalanine transport via diffusion (extracellular to periplasm), no gene assigned.
- Phosphate [extracellular space] <-> Phosphate [periplasm]. Phosphate transport via diffusion (extracellular to periplasm), no gene assigned.
- (R)-Pantothenate [extracellular space] <-> (R)-Pantothenate [periplasm]. Pantothenate transport via diffusion (extracellular to periplasm), no gene assigned.
- Propanal [extracellular space] <-> Propanal [periplasm]. Propanal transport via diffusion (extracellular to periplasm), no gene assigned.
- Propionate (n-C3:0) [extracellular space] <-> Propionate (n-C3:0) [periplasm]. Propionate transport via diffusion, no gene assigned.
- Phenylpropanoate [extracellular space] <-> Phenylpropanoate [periplasm]. 3-phenylpropionate transport via diffusion (extracellular to periplasm), no gene assigned.
- Phosphonate [extracellular space] <-> Phosphonate [periplasm]. Phosphonate transport via diffusion (extracellular to periplasm), no gene assigned.
- L-Prolinylglycine [extracellular space] <-> L-Prolinylglycine [periplasm]. L-Prolinylglycine transport via diffusion (extracellular to periplasm), no gene assigned.
- L-Proline [extracellular space] <-> L-Proline [periplasm]. L-proline transport via diffusion (extracellular to periplasm), no gene assigned.
- Psicoselysine [extracellular space] <-> Psicoselysine [periplasm]. Psicoselysine transporter via diffusion (extracellular), no gene assigned.
- O-Phospho-L-serine [extracellular space] <-> O-Phospho-L-serine [periplasm]. Phospho-L-serine transport via diffusion (extracellular to periplasm), no gene assigned.
- Putrescine [extracellular space] <-> Putrescine [periplasm]. Putrescine transport via diffusion (extracellular to periplasm), no gene assigned.
- Pyridoxamine [extracellular space] <-> Pyridoxamine [periplasm]. Pyridoxamine transport via diffusion (extracellular), no gene assigned.
- Pyridoxine [extracellular space] <-> Pyridoxine [periplasm]. Pyridoxine transport via diffusion (extracellular), no gene assigned.
- Pyridoxal [extracellular space] <-> Pyridoxal [periplasm]. Pyridoxal transport via diffusion (extracellular), no gene assigned.
- Pyruvate [extracellular space] <-> Pyruvate [periplasm]. Pyruvate transport via diffusion (extracellular to periplasm), no gene assigned.
- Quinate [extracellular space] <-> Quinate [periplasm]. Quinate transport via diffusion (extracellular to periplasm), no gene assigned.
- Alpha-D-Ribose 5-phosphate [extracellular space] <-> Alpha-D-Ribose 5-phosphate [periplasm]. Ribose 5-phosphate transport via diffusion (extracellular to periplasm), no gene assigned.
- D-Ribose [extracellular space] <-> D-Ribose [periplasm]. Ribose transport via diffusion (extracellular to periplasm), no gene assigned.
- L-Rhamnose [extracellular space] <-> L-Rhamnose [periplasm]. L-rhamnose transport via diffusion (extracellular to periplasm), no gene assigned.
- D-Sorbitol [extracellular space] <-> D-Sorbitol [periplasm]. D-sorbitol transport via diffusion (extracellular to periplasm), no gene assigned.
- Selenate [extracellular space] <-> Selenate [periplasm]. Selenate transport via diffusion (extracellular to periplasm), no gene assigned.
- L-Serine [extracellular space] <-> L-Serine [periplasm]. L-serine transport via diffusion (extracellular to periplasm), no gene assigned.
- Shikimate [extracellular space] <-> Shikimate [periplasm]. Shikimate transport via diffusion (extracellular to periplasm), no gene assigned.
- Selenite [extracellular space] <-> Selenite [periplasm]. Selenite transport via diffusion (extracellular to periplasm), no gene assigned.
- Sulfur dioxide [extracellular space] <-> Sulfur dioxide [periplasm]. SO2 transport via diffusion (extracellular to periplasm), no gene assigned.
- Sulfite [extracellular space] <-> Sulfite [periplasm]. Sulfite transport via diffusion (extracellular to periplasm), no gene assigned.
- Sulfate [extracellular space] <-> Sulfate [periplasm]. Sulfate transport via diffusion (extracellular to periplasm), no gene assigned.
- Spermidine [extracellular space] <-> Spermidine [periplasm]. Spermidine transport via diffusion (extracellular to periplasm), no gene assigned.
- Succinate [extracellular space] <-> Succinate [periplasm]. Succinate transport via diffusion (extracellular to periplasm), no gene assigned.
- Sucrose [extracellular space] <-> Sucrose [periplasm]. Sucrose transport transport via diffusion (extracellular to periplasm), no gene assigned.
- Sulfoacetate [extracellular space] <-> Sulfoacetate [periplasm]. Sulfoaceate transport via diffusion (extracellular to periplasm), no gene assigned.
- D-tartrate [extracellular space] <-> D-tartrate [periplasm]. D-tartrate transport via diffusion (extracellular to periplasm), no gene assigned.
- L-tartrate [extracellular space] <-> L-tartrate [periplasm]. Tartrate transport via diffusion (extracellular to periplasm), no gene assigned.
- Taurine [extracellular space] <-> Taurine [periplasm]. Taurine transport via diffusion (extracellular to periplasm), no gene assigned.
- Thiocyanate [extracellular space] <-> Thiocyanate [periplasm]. Thiocyanate transport via diffusion (extracellular to periplasm), no gene assigned.
- Thymidine [extracellular space] <-> Thymidine [periplasm]. Thymidine transport via diffusion (extracellular to periplasm), no gene assigned.
- Thiamin [extracellular space] <-> Thiamin [periplasm]. Thiamine transport via diffusion (extracellular to periplasm), no gene assigned.
- L-Threonine O-3-phosphate [extracellular space] <-> L-Threonine O-3-phosphate [periplasm]. Phospho-L-threonine transport via diffusion (extracellular to periplasm), no gene assigned.
- L-Threonine [extracellular space] <-> L-Threonine [periplasm]. L-threonine transport via diffusion (extracellular to periplasm), no gene assigned.
- Thymine [extracellular space] <-> Thymine [periplasm]. Thymine transport via diffusion (extracellular to periplasm), no gene assigned.
- Trimethylamine N-oxide [extracellular space] <-> Trimethylamine N-oxide [periplasm]. Trimethylamine N-oxide transport via diffusion (extracellular to periplasm), no gene assigned.
- Trimethylamine [extracellular space] <-> Trimethylamine [periplasm]. Trimethylamine transport via diffusion (extracellular to periplasm), no gene assigned.
- Trehalose [extracellular space] <-> Trehalose [periplasm]. Trehalose transport via diffusion (extracellular to periplasm), no gene assigned.
- L-Tryptophan [extracellular space] <-> L-Tryptophan [periplasm]. L-tryptophan transport via diffusion (extracellular to periplasm), no gene assigned.
- Thiosulfate [extracellular space] <-> Thiosulfate [periplasm]. Thiosulfate transport via diffusion (extracellular to periplasm), no gene assigned.
- Tetracycline [extracellular space] <-> Tetracycline [periplasm]. Tetracycline transport via diffusion (extracellular to periplasm), no gene assigned.
- Tungstate [extracellular space] <-> Tungstate [periplasm]. Tungstate transport via diffusion (extracellular to periplasm), no gene assigned.
- Tyramine [extracellular space] <-> Tyramine [periplasm]. Tyramine transport via diffusion (extracellular to periplasm), no gene assigned.
- Phosphotyrosine [extracellular space] <-> Phosphotyrosine [periplasm]. Phopho-L-tyrosine transport via diffusion (extracellular to periplasm), no gene assigned.
- L-Tyrosine [extracellular space] <-> L-Tyrosine [periplasm]. L-tyrosine transport via diffusion (extracellular to periplasm), no gene assigned.
- UDP-N-acetyl-D-glucosamine [extracellular space] <-> UDP-N-acetyl-D-glucosamine [periplasm]. UDP-N-acetyl-D-glucosamine transport via diffusion (extracellular to periplasm), no gene assigned.
- UDP-N-acetyl-D-galactosamine [extracellular space] <-> UDP-N-acetyl-D-galactosamine [periplasm]. UDP-N-acetyl-D-galactosamine transport via diffusion (extracellular to periplasm), no gene assigned.
- UDPgalactose [extracellular space] <-> UDPgalactose [periplasm]. UDPgalactose transport via diffusion (extracellular to periplasm), no gene assigned.
- UDP-D-glucuronate [extracellular space] <-> UDP-D-glucuronate [periplasm]. UDP-D-glucuronate transport via diffusion (extracellular to periplasm), no gene assigned.
- UDPglucose [extracellular space] <-> UDPglucose [periplasm]. UDPglucose transport via diffusion (extracellular to periplasm), no gene assigned.
- UMP [extracellular space] <-> UMP [periplasm]. UMP transport via diffusion (extracellular to periplasm), no gene assigned.
- Uracil [extracellular space] <-> Uracil [periplasm]. Uracil transport via diffusion (extracellular to periplasm), no gene assigned.
- Urea [extracellular space] <-> Urea [periplasm]. Urea transport via diffusion (extracellular to periplasm), no gene assigned.
- L-Valine [extracellular space] <-> L-Valine [periplasm]. L-valine transport via diffusion (extracellular to periplasm), no gene assigned.
- Xanthine [extracellular space] <-> Xanthine [periplasm]. Xanthine transport via diffusion (extracellular to periplasm), no gene assigned.
- Xanthosine 5'-phosphate [extracellular space] <-> Xanthosine 5'-phosphate [periplasm]. XMP transport via diffusion (extracellular to periplasm), no gene assigned.
- Xanthosine [extracellular space] <-> Xanthosine [periplasm]. Xanthosine transport via diffusion (extracellular to periplasm), no gene assigned.
- L-Xylulose [extracellular space] <-> L-Xylulose [periplasm]. L-xylulose transport via diffusion (extracellular to periplasm), no gene assigned.
- D-Xylose [extracellular space] <-> D-Xylose [periplasm]. D-xylose transport via diffusion (extracellular to periplasm), no gene assigned.
- Zinc [extracellular space] <-> Zinc [periplasm]. Zinc (Zn+2) transport via diffusion (extracellular to periplasm), no gene assigned.